Lactobacillus helveticus strain Lh 23 (Tjmoutinho/Lactobacillus): Glycine, serine and threonine metabolism
Organism: Lactobacillus helveticus
15 reactions and 14 genes.
The model file names no subsystems; reactions are grouped by the subsystem or pathway that their identifiers have in BiGG, VMH, KEGG or MetaCyc, so a group may be only a fragment of its pathway.

- ATP + L-Aspartate <-> ADP + 4-Phospho-L-aspartate in the cytosol. ATP:L-aspartate 4-phosphotransferase (EC 2.7.2.4), encoded by 1587__SBML_DOTSBML_DOT__peg.1578.
- NADPH + H+ + 4-Phospho-L-aspartate -> NADP + Phosphate + L-Aspartate4-semialdehyde in the cytosol. L-Aspartate-4-semialdehyde:NADP+ oxidoreductase (phosphorylating) (EC 1.2.1.11), encoded by 1587__SBML_DOTSBML_DOT__peg.706 or 1587__SBML_DOTSBML_DOT__peg.706.
- ATP + Glycerate <-> ADP + H+ + 3-Phosphoglycerate in the cytosol. ATP:(R)-glycerate 3-phosphotransferase (EC 2.7.1.31), encoded by 1587__SBML_DOTSBML_DOT__peg.2466 or 1587__SBML_DOTSBML_DOT__peg.596.
- NAD + 3-Phosphoglycerate <-> NADH + H+ + 3-Phosphonooxypyruvate in the cytosol. 3-Phospho-D-glycerate:NAD+ 2-oxidoreductase (EC 1.1.1.95), encoded by 1587__SBML_DOTSBML_DOT__peg.1667.
- 2-Oxoglutarate + phosphoserine <-> L-Glutamate + 3-Phosphonooxypyruvate in the cytosol. 3-Phosphoserine:2-oxoglutarate aminotransferase (EC 2.6.1.52), encoded by 1587__SBML_DOTSBML_DOT__peg.1668.
- H2O + Glycine + 5-10-Methylenetetrahydrofolate <-> L-Serine + Tetrahydrofolate in the cytosol. 5,10-Methylenetetrahydrofolate:glycine hydroxymethyltransferase (EC 2.1.2.1), encoded by 1587__SBML_DOTSBML_DOT__peg.2267.
- L-Serine -> NH3 + Pyruvate in the cytosol. L-serine ammonia-lyase (EC 4.2.1.13, 4.3.1.17, 4.3.1.19), encoded by 1587__SBML_DOTSBML_DOT__peg.1769 and 1587__SBML_DOTSBML_DOT__peg.1771.
- L-Serine + H+ + H2S <-> H2O + L-Cysteine in the cytosol. L-serine hydro-lyase (adding hydrogen sulfide, L-cysteine-forming) (EC 4.2.1.22), encoded by 1587__SBML_DOTSBML_DOT__peg.1382.
- NADP + Glycerate <-> NADPH + H+ + Hydroxypyruvate in the cytosol. D-Glycerate:NADP+ 2-oxidoreductase (EC 1.1.1.79, 1.1.1.81), encoded by (1587__SBML_DOTSBML_DOT__peg.173 or 1587__SBML_DOTSBML_DOT__peg.174) or (1587__SBML_DOTSBML_DOT__peg.173 or 1587__SBML_DOTSBML_DOT__peg.174).
- NAD + Glycerate <-> NADH + H+ + Hydroxypyruvate in the cytosol. D-Glycerate:NAD+ 2-oxidoreductase (EC 1.1.1.26, 1.1.1.29, 1.1.1.81), encoded by (1587__SBML_DOTSBML_DOT__peg.173 or 1587__SBML_DOTSBML_DOT__peg.174) or (1587__SBML_DOTSBML_DOT__peg.173 or 1587__SBML_DOTSBML_DOT__peg.174) or (1587__SBML_DOTSBML_DOT__peg.173 or 1587__SBML_DOTSBML_DOT__peg.174).
- NADP + Choline <-> NADPH + H+ + Betaine aldehyde in the cytosol. rxn12191 (EC 1.1.1.-, 1.1.1.1), encoded by 1587__SBML_DOTSBML_DOT__peg.2529.
- NAD + Choline <-> NADH + H+ + Betaine aldehyde in the cytosol. choline dehydrogenase (EC 1.1.1.1), encoded by 1587__SBML_DOTSBML_DOT__peg.2529.
- H2O + Cystathionine -> NH3 + L-Cysteine + 2-Oxobutyrate in the cytosol. L-cystathionine cysteine-lyase (deaminating; 2-oxobutanoate-forming) (EC 4.4.1.1), encoded by 1587__SBML_DOTSBML_DOT__peg.1383.
- NAD + 1-Aminopropan-2-ol -> NADH + H+ + Aminoacetone in the cytosol. (R)-1-Aminopropan-2-ol:NAD+ oxidoreductase (EC 1.1.1.75), no gene assigned.
- H2O + O2 + Aminoacetone -> NH3 + H2O2 + 2-Oxopropanal in the cytosol. Aminoacetone:oxygen oxidoreductase(deaminating)(flavin-containing) (EC 1.4.3.21, 1.4.3.4), no gene assigned.

Genes: 1587__SBML_DOTSBML_DOT__peg.1769, 1587__SBML_DOTSBML_DOT__peg.1771, 1587__SBML_DOTSBML_DOT__peg.1578, 1587__SBML_DOTSBML_DOT__peg.2466, 1587__SBML_DOTSBML_DOT__peg.596, 1587__SBML_DOTSBML_DOT__peg.2267, 1587__SBML_DOTSBML_DOT__peg.706, 1587__SBML_DOTSBML_DOT__peg.173, 1587__SBML_DOTSBML_DOT__peg.174, 1587__SBML_DOTSBML_DOT__peg.2529, 1587__SBML_DOTSBML_DOT__peg.1382, 1587__SBML_DOTSBML_DOT__peg.1667, 1587__SBML_DOTSBML_DOT__peg.1383, 1587__SBML_DOTSBML_DOT__peg.1668